Reactions with no subsystem in an organism or community that the file does not name (part 3 of 5)
Subsystem of SR_RA (itsamit/BovineGut), a genome-scale metabolic model of an organism or community that the file does not name. It holds 739 reactions and 446 genes.

- heptosyl-phospho-heptosyl-heptosyl-kdo2-lipidA + ATP => phospho-heptosyl-phospho-heptosyl-heptosyl-kdo2-lipidA + H+ + ADP in the c0sr. LPS heptose kinase II (LPS core synthesis), encoded by unknown gene.
- phospho-heptosyl-phospho-heptosyl-heptosyl-kdo2-lipidA + CMP-KDO => kdo-phospho-heptosyl-phospho-heptosyl-heptosyl-kdo2-lipidA + H+ + CMP in the c0sr. 3-deoxy-D-manno-octulosonic acid transferase III (LPS core biosynthesis), encoded by unknown gene.
- dTDP-rhamnose + kdo-phospho-heptosyl-phospho-heptosyl-heptosyl-kdo2-lipidA + 4 H+ => dTDP + inner core oligosaccharide lipid A in the c0sr. rhamnosyltransferase I (LPS core biosynthesis), encoded by unknown gene.
- inner core oligosaccharide lipid A + UDP-glucose => glucosyl-inner core oligosaccharide lipid A + UDP + 4 H+ in the c0sr. glucosyltransferase I (LPS core synthesis), encoded by unknown gene.
- glucosyl-inner core oligosaccharide lipid A + UDP-glucose => UDP + galactosyl-glucosyl-inner core oligosaccharide lipid A in the c0sr. galactosyltransferase I (LPS core synthesis), encoded by unknown gene.
- galactosyl-glucosyl-inner core oligosaccharide lipid A + UDP-glucose => glucosyl-galactosyl-glucosyl-inner core oligosaccharide lipid A + UDP in the c0sr. glucosyltransferase II (LPS core synthesis), encoded by unknown gene.
- UDP-glucose + glucosyl-galactosyl-glucosyl-inner core oligosaccharide lipid A => UDP + glucosyl-glucosyl-galactosyl-glucosyl-inner core oligosaccharide lipid A in the c0sr. glucosyltransferase III (LPS core synthesis), encoded by unknown gene.
- glucosyl-glucosyl-galactosyl-glucosyl-inner core oligosaccharide lipid A + ADP-L-glycero-D-manno-heptose => core oligosaccharide lipid A + ADP in the c0sr. heptosyltransferase IV (LPS core synthesis), encoded by unknown gene.
- Citrate <=> Isocitrate in the c0sr. citrate hydroxymutase (EC 4.2.1.3), no gene assigned.
- <=> Fe2+ in the extracellular space. cpd10515[b] exchange, no gene assigned.
- FMN + 2 H+ + 2 Cob(II)yrinate diamide <=> FMNH2 + 2 Cob(I)yrinate diamide in the c0sr. cob(II)yrinic acid-a,c-diamide:FMN oxidoreductase (EC 1.16.8.1), no gene assigned.
- <=> N2 in the extracellular space. cpd00528[b] exchange, no gene assigned.
- <=> Cellulose in the extracellular space. cpd11746[b] exchange, no gene assigned.
- Cellulose + H2O => Cellodextrin in the extracellular space. cellulosebreakdown1, encoded by celZ.
- Cellodextrin + H2O => 2 CELB in the extracellular space. cellulosebreakdown2, encoded by celY.
- CELB + H2O => 2 D-Glucose in the extracellular space. cellulosebreakdown3, encoded by bglB.
- CELB + H2O => 2 D-Glucose in the extracellular space. cellulosebreakdown3, encoded by bglB.
- Cellodextrin + H2O => 2 CELB in the extracellular space. cellulosebreakdown2, encoded by celY.
- 4-5-dihydroxy-2-3-pentanedione => in the cytosol. EX_cpd08636_b, no gene assigned. Closed in the default model.
- L-Arginine => in the extracellular space. EX_cpd00051_b, no gene assigned. Closed in the default model.
- Ornithine => in the extracellular space. EX_cpd00064_b, no gene assigned. Closed in the default model.
- hexanesulfonate => in the extracellular space. EX_cpd11578_b, no gene assigned. Closed in the default model.
- ethanesulfonate => in the extracellular space. EX_cpd11579_b, no gene assigned. Closed in the default model.
- Taurine => in the extracellular space. EX_cpd00210_b, no gene assigned. Closed in the default model.
- Riboflavin <=> in the extracellular space. EX_cpd00220_b, no gene assigned.
- Amylotriose => in the extracellular space. EX_cpd01262_b, no gene assigned. Closed in the default model.
- Isethionate => in the extracellular space. EX_cpd03048_b, no gene assigned. Closed in the default model.
- butanesulfonate => in the extracellular space. EX_cpd11596_b, no gene assigned. Closed in the default model.
- L-Cysteate => in the extracellular space. EX_cpd00395_b, no gene assigned. Closed in the default model.
- MOPS => in the extracellular space. EX_cpd11575_b, no gene assigned. Closed in the default model.
- Sulfoacetate => in the extracellular space. EX_cpd09878_b, no gene assigned. Closed in the default model.
- Maltohexaose => in the extracellular space. EX_cpd01329_b, no gene assigned. Closed in the default model.
- methanesulfonate => in the extracellular space. EX_cpd08023_b, no gene assigned. Closed in the default model.
- Ala-Leu => in the extracellular space. EX_cpd11583_b, no gene assigned. Closed in the default model.
- meso-2,6-Diaminopimelate => in the extracellular space. EX_cpd00516_b, no gene assigned. Closed in the default model.
- Stachyose => in the extracellular space. EX_cpd01133_b, no gene assigned. Closed in the default model.
- Lanosterol <=> in the extracellular space. EX_cpd01188_b, no gene assigned.
- Ala-His => in the extracellular space. EX_cpd11584_b, no gene assigned. Closed in the default model.
- CoA => in the extracellular space. EX_cpd00010_b, no gene assigned. Closed in the default model.
- Adenosine => in the extracellular space. EX_cpd00182_b, no gene assigned. Closed in the default model.
- H2O + N-Acyl-L-aspartate <=> L-Aspartate + Carboxylic acid in the c0ra. N-Acyl-L-aspartate amidohydrolase (EC 3.5.1.15), encoded by fig|6666666.1104744.peg.2848.
- gly-asp-L + H2O <=> Glycine + L-Aspartate in the c0ra. aminopeptidase (EC 3.4.13.18), encoded by fig|6666666.1104744.peg.65 or fig|6666666.1104744.peg.469.
- Gly-Phe + H2O <=> L-Phenylalanine + Glycine in the c0ra. Gly-Phe aminopeptidase (EC 3.4.11.2), encoded by fig|6666666.1104744.peg.65 or fig|6666666.1104744.peg.469.
- L-alanylglycine + H2O <=> L-Alanine + Glycine in the c0ra. aminopeptidase (EC 3.4.13.18), encoded by fig|6666666.1104744.peg.65 or fig|6666666.1104744.peg.469.
- Gly-Tyr + H2O <=> Glycine + L-Tyrosine in the c0ra. Gly-Try aminopeptidase (EC 3.4.11.2), encoded by fig|6666666.1104744.peg.65 or fig|6666666.1104744.peg.469.
- Gly-Gln + H2O <=> Glycine + L-Glutamine in the c0ra. aminopeptidase (EC 3.4.13.18), encoded by fig|6666666.1104744.peg.65 or fig|6666666.1104744.peg.469.
- Gly-Cys + H2O <=> Glycine + L-Cysteine in the c0ra. Gly-Cys aminopeptidase (EC 3.4.11.2), encoded by fig|6666666.1104744.peg.65 or fig|6666666.1104744.peg.469.
- gly-glu-L + H2O <=> L-Glutamate + Glycine in the c0ra. methionyl aminopeptidase, encoded by fig|6666666.1104744.peg.65 or fig|6666666.1104744.peg.469.
- 10-Formyltetrahydrofolate + ATP + L-Glutamate => 10-Formyl-THF-L-glutamate + ADP + Phosphate + H+ in the c0ra. 10-Formyltetrahydrofolate:L-glutamate ligase (ADP-forming) (EC 6.3.2.12, 6.3.2.17), encoded by (fig|6666666.1104744.peg.2605 or fig|6666666.1104744.peg.1463) and (fig|6666666.1104744.peg.1463 or fig|6666666.1104744.peg.2605).
- ala-L-glu-L + H2O <=> L-Glutamate + L-Alanine in the c0ra. methionyl aminopeptidase, encoded by fig|6666666.1104744.peg.65 or fig|6666666.1104744.peg.469.
- 4-Hydroxy-L-glutamate + 2-Oxoglutarate <=> 4-Hydroxy-2-oxoglutarate + L-Glutamate in the c0ra. 4-Hydroxy-L-glutamate:2-oxoglutarate aminotransferase (EC 2.6.1.23), encoded by fig|6666666.1104744.peg.994 or fig|6666666.1104744.peg.1895.
- ATP + L-Glutamate + H+ <=> L-Glutamyl 1-phosphate + ADP in the c0ra. ATP:L-glutamate 1-phosphotransferase (EC 2.7.2.13), encoded by fig|6666666.1104744.peg.1122.
- ala-L-Thr-L + H2O <=> L-Threonine + L-Alanine in the c0ra. methionyl aminopeptidase, encoded by fig|6666666.1104744.peg.65 or fig|6666666.1104744.peg.469.
- Ala-Gln + H2O <=> L-Alanine + L-Glutamine in the c0ra. aminopeptidase (EC 3.4.13.18), encoded by fig|6666666.1104744.peg.65 or fig|6666666.1104744.peg.469.
- ala-L-asp-L + H2O <=> L-Alanine + L-Aspartate in the c0ra. aminopeptidase (EC 3.4.13.18), encoded by fig|6666666.1104744.peg.65 or fig|6666666.1104744.peg.469.
- Ala-His + H2O <=> L-Alanine + L-Histidine in the c0ra. aminopeptidase (EC 3.4.13.18), encoded by fig|6666666.1104744.peg.65 or fig|6666666.1104744.peg.469.
- met-L-ala-L + H2O + H+ <=> L-Alanine + L-Methionine in the c0ra. methionyl aminopeptidase, encoded by fig|6666666.1104744.peg.65 or fig|6666666.1104744.peg.469.
- 0.00180606 Stearoyllipoteichoic acid (n=24), linked, glucose substituted + 0.0158793 Pyridoxal phosphate + DNA replication + 0.00180606 tcam + 0.0424026 GTP + 0.00858713 phosphatidylethanolamine dioctadecanoyl + 41.2914 ATP + 0.00180606 Anteisoheptadecanoyllipoteichoic acid (n=24), linked, N-acetyl-D-glucosamine + 0.186842 L-Threonine + 0.00180606 Stearoyllipoteichoic acid (n=24), linked, N-acetyl-D-glucosamine + 0.267561 L-Alanine + 0.00858713 Phosphatidylglycerol dioctadecanoyl + 0.00180606 glycerol teichoic acid (n=45), linked, glucose substituted + 0.00180606 Isoheptadecanoyllipoteichoic acid (n=24), linked, D-alanine substituted + 0.270429 L-Isoleucine + 0.00180606 glycerol teichoic acid (n=45), linked, D-ala substituted + 0.0282247 UTP + RNA transcription + 0.00180606 Isoheptadecanoyllipoteichoic acid (n=24), linked, N-acetyl-D-glucosamine + 0.00793966 Sulfate + 0.00793966 Mg + 0.00793966 ACP + 0.00180606 glycerol teichoic acid (n=45), linked, unsubstituted + 0.00180606 Anteisoheptadecanoyllipoteichoic acid (n=24), linked, unsubstituted + 0.00793966 10-Formyltetrahydrofolate + 0.34746 L-Leucine + 0.00793966 Cl- + 0.307716 L-Valine + 0.0134367 dCTP + 0.0134367 dGTP + 0.00793966 NAD + 0.00793966 Calomide + 0.0134367 dATP + 0.00793966 NADP + Protein biosynthesis + 0.148326 L-Asparagine + 0.00858713 Diisoheptadecanoylphosphatidylglycerol + 0.00793966 Co2+ + 0.00180606 Isoheptadecanoyllipoteichoic acid (n=24), linked, unsubstituted + 0.00180606 Stearoyllipoteichoic acid (n=24), linked, D-alanine substituted + 0.193398 L-Arginine + 0.00858713 Dianteisoheptadecanoylphosphatidylglycerol + 0.00858713 Dianteisoheptadecanoylphosphatidylethanolamine + 0.00180606 Anteisoheptadecanoyllipoteichoic acid (n=24), linked, glucose substituted + 0.00858713 Isoheptadecanoylcardiolipin (B. subtilis) + 0.00858713 Diisoheptadecanoylphosphatidylethanolamine + 0.00793966 GSH + 0.00858713 Stearoylcardiolipin (B. subtilis) + 0.00180606 Stearoyllipoteichoic acid (n=24), linked, unsubstituted + 0.00793966 Cu2+ + 0.00858713 Anteisoheptadecanoylcardiolipin (B. subtilis) + 45.257 H+ + 0.00180606 Anteisoheptadecanoyllipoteichoic acid (n=24), linked, D-alanine substituted + 0.00180606 Isoheptadecanoyllipoteichoic acid (n=24), linked, glucose substituted + 0.00180606 Peptidoglycan polymer (n subunits) + 0.00793966 Siroheme + 0.216753 L-Serine + 0.00793966 5-Methyltetrahydrofolate + 0.148326 L-Aspartate + 0.261005 L-Glutamine + 0.00793966 CoA + 0.00793966 S-Adenosyl-L-methionine + 0.00793966 Mn2+ + 0.00793966 K+ + 0.00793966 fe3 + 0.00793966 Fe2+ => Biomass + 0.00793966 Dimethylbenzimidazole + 0.00793966 Cobinamide + 41.257 ADP + 41.2491 Phosphate + 0.00722423 Peptidoglycan polymer (n-1 subunits) + 0.00793966 apo-ACP + 0.184893 PPi + 90.708 H2O in the c0ra. GramPositiveBiomass auto biomass, no gene assigned.
- Prenol-45n teichoic acid-glucose substituted + Peptidoglycan polymer (n-1 subunits) <=> glycerol teichoic acid (n=45), linked, glucose substituted + H+ + Undecaprenylphosphate in the c0ra. Teichoic acid (glucose substituted) export (EC 3.6.3.40), encoded by (fig|6666666.1104744.peg.1105 or fig|6666666.1104744.peg.879) and unknown gene.
- Prenol-45n teichoic acid + Peptidoglycan polymer (n-1 subunits) <=> glycerol teichoic acid (n=45), linked, unsubstituted + H+ + Undecaprenylphosphate in the c0ra. Teichoic acid (unsubstituted) export (EC 3.6.3.40), encoded by (fig|6666666.1104744.peg.1105 or fig|6666666.1104744.peg.879) and unknown gene.
- Prenol-45n teichoic acid-alanine substituted + Peptidoglycan polymer (n-1 subunits) <=> glycerol teichoic acid (n=45), linked, D-ala substituted + H+ + Undecaprenylphosphate in the c0ra. Teichoic acid (D-alanine substituted) export (EC 3.6.3.40), encoded by unknown gene and (fig|6666666.1104744.peg.1105 or fig|6666666.1104744.peg.879).
- Undecaprenyl-diphospho-N-acetylmuramoyl--N-acetylglucosamine-L-ala-D-glu-meso-2-6-diaminopimeloyl-D-ala-D-ala + Peptidoglycan polymer (n-1 subunits) <=> Peptidoglycan polymer (n subunits) + Bactoprenyl diphosphate in the c0ra. Peptidoglycan subunit synthesis, encoded by fig|6666666.1104744.peg.1928.
- Gly-Met + H2O <=> Glycine + L-Methionine in the c0ra. aminopeptidase (EC 3.4.13.18), encoded by fig|6666666.1104744.peg.65 or fig|6666666.1104744.peg.469.
- Gly-Leu + H2O <=> Glycine + L-Leucine in the c0ra. Gly-Leu aminopeptidase (EC 3.4.11.2), encoded by fig|6666666.1104744.peg.65 or fig|6666666.1104744.peg.469.
- Glycodeoxycholate + H2O <=> Glycine + Deoxycholate in the c0ra. Glycodeoxycholate amidohydrolase (EC 3.5.1.24), encoded by fig|6666666.1104744.peg.2012.
- gly-asn-L + H2O <=> Glycine + L-Asparagine in the c0ra. methionyl aminopeptidase, encoded by fig|6666666.1104744.peg.65 or fig|6666666.1104744.peg.469.
- Taurodeoxycholate + H2O <=> Deoxycholate + Taurine in the c0ra. Taurodeoxycholate amidohydrolase (EC 3.5.1.24), encoded by fig|6666666.1104744.peg.2012.
- N(alpha)-Benzyloxycarbonyl-L-leucine + H2O + H+ <=> Phenylcarbinol + CO2 + L-Leucine in the c0ra. N(alpha)-Benzyloxycarbonyl-L-leucine urethanehydrolase (EC 3.5.1.64), encoded by fig|6666666.1104744.peg.4072.
- H2O + 2 NAD + L-Histidinol <=> 2 NADH + 3 H+ + L-Histidine in the c0ra. L-Histidinol:NAD+ oxidoreductase (EC 1.1.1.23), encoded by fig|6666666.1104744.peg.2289.
- ATP + L-Tyrosine + L-Cysteine + 1-deoxy-D-xylulose5-phosphate => 4-Hydroxy-benzylalcohol + H2O + CO2 + PPi + AMP + L-Alanine + 2 H+ + 4-Methyl-5--2-phosphoethyl-thiazole in the c0ra. thiazole phosphate synthesis, encoded by unknown gene and (fig|6666666.1104744.peg.2329) and (fig|6666666.1104744.peg.2328) and unknown gene and (fig|6666666.1104744.peg.1859 or fig|6666666.1104744.peg.1120) and unknown gene.
- fa6 + ATP + CoA => AMP + fa6coa + PPi in the c0ra. FACOAL160(ISO) (EC 6.2.1.3), encoded by fig|6666666.1104744.peg.945 or fig|6666666.1104744.peg.1131 or fig|6666666.1104744.peg.1270 or fig|6666666.1104744.peg.3146.
- 1-isohexadecanoyl-sn-glycerol 3-phosphate + fa6coa => CoA + H+ + 1,2-diisohexadecanoyl-sn-glycerol 3-phosphate in the c0ra. isohexadecanoyl-1-acylglycerol-3-phosphate O-acyltransferase (EC 2.3.1.51), encoded by fig|6666666.1104744.peg.1269.
- 1,2-diisohexadecanoyl-sn-glycerol 3-phosphate + CTP <=> PPi + H+ + CDP-1,2-diisohexadecanoylglycerol in the c0ra. isohexadecanoyl-phosphatidate cytidylyltransferase (EC 2.7.7.41), encoded by fig|6666666.1104744.peg.2297.
- CDP-1,2-diisohexadecanoylglycerol + L-Serine => Diisohexadecanoylphosphatidylserine + CMP + 2 H+ in the c0ra. isohexadecanoyl-CDPdiacylglycerol-serine O-phosphatidyltransferase (EC 2.7.8.8), encoded by fig|6666666.1104744.peg.360.
- 2 H+ + Diisohexadecanoylphosphatidylserine <=> Diisohexadecanoylphosphatidylethanolamine + CO2 in the c0ra. isohexadecanoyl-phosphatidylserine decarboxylase (EC 4.1.1.65), encoded by fig|6666666.1104744.peg.358.
- Glycerol-3-phosphate + CDP-1,2-diisohexadecanoylglycerol <=> Diisohexadecanoylphosphatidylglycerophosphate + CMP in the c0ra. isohexadecanoyl-CDPdiacylglycerol:sn-glycerol-3-phosphate 3-phosphatidyltransferase (EC 2.7.8.5), encoded by fig|6666666.1104744.peg.2383.
- 1,2-Diisohexadecanoyl-sn-glycerol + ATP <=> ADP + 1,2-diisohexadecanoyl-sn-glycerol 3-phosphate in the c0ra. isohexadecanoyl-Diacylglycerol kinase (EC 2.7.1.107), encoded by fig|6666666.1104744.peg.1988.
- 14-methyl-pentadecanoyl-ACP + CoA + 2 H+ <=> fa6coa + ACP in the c0ra. 14-methyl-pentadecanoyl-ACP:[acyl-carrier-protein] transferase (EC 2.3.1.0), encoded by fig|6666666.1104744.peg.3393 or fig|6666666.1104744.peg.956 or fig|6666666.1104744.peg.951.
- Myristoyl-ACP + CoA <=> Myristoyl-CoA + ACP in the c0ra. Acyl carrier protein acetyltransferase, encoded by fig|6666666.1104744.peg.951 or fig|6666666.1104744.peg.956 or fig|6666666.1104744.peg.3393.
- H+ + Myristoyl-CoA + 1-tetradecanoyl-sn-glycerol 3-phosphate => CoA + 1,2-ditetradecanoyl-sn-glycerol 3-phosphate in the c0ra. myristoyl-1-acylglycerol-3-phosphate O-acyltransferase (EC 2.3.1.51), encoded by fig|6666666.1104744.peg.1269.
- CTP + 1,2-ditetradecanoyl-sn-glycerol 3-phosphate <=> PPi + H+ + CDP-1,2-ditetradecanoylglycerol in the c0ra. CDP-diacylglycerol synthetase (n-C14:0) (EC 2.7.7.41), encoded by fig|6666666.1104744.peg.2297.
- CDP-1,2-ditetradecanoylglycerol + L-Serine => phosphatidylserine ditetradecanoyl + CMP + 2 H+ in the c0ra. Phosphatidylserine syntase (n-C14:0) (EC 2.7.8.8), encoded by fig|6666666.1104744.peg.360.
- 2 H+ + phosphatidylserine ditetradecanoyl <=> phosphatidylethanolamine ditetradecanoyl + CO2 in the c0ra. Phosphatidylserine decarboxylase (n-C14:0) (EC 4.1.1.65), encoded by fig|6666666.1104744.peg.358.
- Glycerol-3-phosphate + CDP-1,2-ditetradecanoylglycerol <=> Phosphatidylglycerophosphate ditetradecanoyl + CMP in the c0ra. Phosphatidylglycerol synthase (n-C14:0) (EC 2.7.8.5), encoded by fig|6666666.1104744.peg.2383.
- 1,2-Diacyl-sn-glycerol ditetradecanoyl + ATP <=> ADP + 1,2-ditetradecanoyl-sn-glycerol 3-phosphate in the c0ra. diacylglycerol kinase (n-C14:0) (EC 2.7.1.107), encoded by fig|6666666.1104744.peg.1988.
- Octodecanoyl-ACP + CoA + H+ <=> strcoa + ACP in the c0ra. stearyl-ACP:[acyl-carrier-protein] transferase (EC 2.3.1.3), encoded by fig|6666666.1104744.peg.951 or fig|6666666.1104744.peg.3393 or fig|6666666.1104744.peg.956.
- 1-octadecanoyl-sn-glycerol 3-phosphate + H+ + strcoa => 1,2-dioctadecanoyl-sn-glycerol 3-phosphate + CoA in the c0ra. stearoyl-1-acylglycerol-3-phosphate O-acyltransferase (EC 2.3.1.51), encoded by fig|6666666.1104744.peg.1269.
- CTP + 1,2-dioctadecanoyl-sn-glycerol 3-phosphate <=> CDP-1,2-dioctadecanoylglycerol + PPi + H+ in the c0ra. CDP-diacylglycerol synthetase (n-C18:0) (EC 2.7.7.41), encoded by fig|6666666.1104744.peg.2297.
- L-Serine + CDP-1,2-dioctadecanoylglycerol => CMP + 2 H+ + phosphatidylserine dioctadecanoyl in the c0ra. Phosphatidylserine syntase (n-C18:0) (EC 2.7.8.8), encoded by fig|6666666.1104744.peg.360.
- phosphatidylserine dioctadecanoyl + 2 H+ <=> phosphatidylethanolamine dioctadecanoyl + CO2 in the c0ra. Phosphatidylserine decarboxylase (n-C18:0) (EC 4.1.1.65), encoded by fig|6666666.1104744.peg.358.
- Glycerol-3-phosphate + CDP-1,2-dioctadecanoylglycerol <=> Phosphatidylglycerophosphate dioctadecanoyl + CMP in the c0ra. Phosphatidylglycerol synthase (n-C18:0) (EC 2.7.8.5), encoded by fig|6666666.1104744.peg.2383.
- Phosphatidylglycerophosphate dioctadecanoyl + H2O => Phosphatidylglycerol dioctadecanoyl + H+ + Phosphate in the c0ra. phosphatidylglycerol phosphate phosphatase (n-C18:0) (EC 3.1.3.27), encoded by unknown gene.
- 2 Phosphatidylglycerol dioctadecanoyl => Stearoylcardiolipin (B. subtilis) + Glycerol in the c0ra. stearoyl-cardiolipin synthase, encoded by unknown gene.
- 1,2-Diacyl-sn-glycerol dioctadecanoyl + ATP <=> ADP + 1,2-dioctadecanoyl-sn-glycerol 3-phosphate in the c0ra. diacylglycerol kinase (n-C18:0) (EC 2.7.1.107), encoded by fig|6666666.1104744.peg.1988.
- CoA + 2 H+ + 13-methyl-tetra-decanoyl-ACP <=> fa3coa + ACP in the c0ra. 13-methyl-tetra-decanoyl-ACP:[acyl-carrier-protein] transferase (EC 2.3.1.0), encoded by fig|6666666.1104744.peg.956 or fig|6666666.1104744.peg.3393 or fig|6666666.1104744.peg.951.
- 1-isopentadecanoyl-sn-glycerol 3-phosphate + fa3coa => CoA + H+ + 1,2-diisopentadecanoyl-sn-glycerol 3-phosphate in the c0ra. isopentadecanoyl-1-acylglycerol-3-phosphate O-acyltransferase (EC 2.3.1.51), encoded by fig|6666666.1104744.peg.1269.
- 1,2-Diisopentadecanoyl-sn-glycerol + ATP <=> 1,2-diisopentadecanoyl-sn-glycerol 3-phosphate + ADP in the c0ra. isopentadecanoyl-Diacylglycerol kinase (EC 2.7.1.107), encoded by fig|6666666.1104744.peg.1988.
- CTP + 1,2-diisopentadecanoyl-sn-glycerol 3-phosphate <=> PPi + H+ + CDP-1,2-diisopentadecanoylglycerol in the c0ra. isopentadecanoyl-phosphatidate cytidylyltransferase (EC 2.7.7.41), encoded by fig|6666666.1104744.peg.2297.
- Glycerol-3-phosphate + CDP-1,2-diisopentadecanoylglycerol <=> Diisopentadecanoylphosphatidylglycerophosphate + CMP in the c0ra. isopentadecanoyl-CDPdiacylglycerol:sn-glycerol-3-phosphate 3-phosphatidyltransferase (EC 2.7.8.5), encoded by fig|6666666.1104744.peg.2383.
- L-Serine + CDP-1,2-diisopentadecanoylglycerol => CMP + 2 H+ + Diisopentadecanoylphosphatidylserine in the c0ra. isopentadecanoyl-CDPdiacylglycerol-serine O-phosphatidyltransferase (EC 2.7.8.8), encoded by fig|6666666.1104744.peg.360.
- Diisopentadecanoylphosphatidylserine + 2 H+ <=> Diisopentadecanoylphosphatidylethanolamine + CO2 in the c0ra. isopentadecanoyl-phosphatidylserine decarboxylase (EC 4.1.1.65), encoded by fig|6666666.1104744.peg.358.
- 2-Methylbutyryl-CoA + ACP <=> 2-methylbutyryl-ACP + CoA + H+ in the c0ra. 2-methylbutanoyl-CoA:[acyl-carrier-protein] transferase (EC 2.3.1.0), encoded by fig|6666666.1104744.peg.3393 or fig|6666666.1104744.peg.956 or fig|6666666.1104744.peg.951.
- Malonyl-acyl-carrierprotein- + 2-methylbutyryl-ACP => 4-methyl-3-oxo-hexanoyl-ACP + CO2 + ACP in the c0ra. 4-methyl-3-oxo-hexanoyl-ACP:malonyl-[acyl-carrier-protein] C-acyltransferase (decarboxylating) (EC 2.3.1.0), encoded by (fig|6666666.1104744.peg.3394) and (fig|6666666.1104744.peg.3400 or fig|6666666.1104744.peg.2093).
- Isobutyryl-CoA + ACP <=> isobutyryl-ACP + CoA + H+ in the c0ra. 2-methylpropionyl-CoA:[acyl-carrier-protein] transferase (EC 2.3.1.0), encoded by fig|6666666.1104744.peg.956 or fig|6666666.1104744.peg.3393 or fig|6666666.1104744.peg.951.
- Malonyl-acyl-carrierprotein- + isobutyryl-ACP => 4-methyl-3-oxo-pentanoyl-ACP + CO2 + ACP in the c0ra. 2-methylpropionyl-ACP:malonyl-[acyl-carrier-protein] C-acyltransferase (decarboxylating) (EC 2.3.1.0), encoded by (fig|6666666.1104744.peg.3394) and (fig|6666666.1104744.peg.3400 or fig|6666666.1104744.peg.2093).
- 14-methyl-hexa-decanoyl-ACP + CoA + 2 H+ <=> fa12coa + ACP in the c0ra. 14-methyl-hexa-decanoyl-ACP:[acyl-carrier-protein] transferase (EC 2.3.1.0), encoded by fig|6666666.1104744.peg.951 or fig|6666666.1104744.peg.956 or fig|6666666.1104744.peg.3393.
- 1-anteisoheptadecanoyl-sn-glycerol 3-phosphate + fa12coa => CoA + H+ + 1,2-dianteisoheptadecanoyl-sn-glycerol 3-phosphate in the c0ra. anteisoheptadecanoyl-1-acylglycerol-3-phosphate O-acyltransferase (EC 2.3.1.51), encoded by fig|6666666.1104744.peg.1269.
- 1,2-Dianteisoheptadecanoyl-sn-glycerol + ATP <=> 1,2-dianteisoheptadecanoyl-sn-glycerol 3-phosphate + ADP in the c0ra. anteisoheptadecanoyl-Diacylglycerol kinase (EC 2.7.1.107), encoded by fig|6666666.1104744.peg.1988.
- CTP + 1,2-dianteisoheptadecanoyl-sn-glycerol 3-phosphate <=> PPi + H+ + CDP-1,2-dianteisoheptadecanoylglycerol in the c0ra. anteisoheptadecanoyl-phosphatidate cytidylyltransferase (EC 2.7.7.41), encoded by fig|6666666.1104744.peg.2297.
- CDP-1,2-dianteisoheptadecanoylglycerol + L-Serine => Dianteisoheptadecanoylphosphatidylserine + CMP + 2 H+ in the c0ra. anteisoheptadecanoyl-CDPdiacylglycerol-serine O-phosphatidyltransferase (EC 2.7.8.8), encoded by fig|6666666.1104744.peg.360.
- 2 H+ + Dianteisoheptadecanoylphosphatidylserine <=> Dianteisoheptadecanoylphosphatidylethanolamine + CO2 in the c0ra. anteisoheptadecanoyl-phosphatidylserine decarboxylase (EC 4.1.1.65), encoded by fig|6666666.1104744.peg.358.
- Glycerol-3-phosphate + CDP-1,2-dianteisoheptadecanoylglycerol <=> Dianteisoheptadecanoylphosphatidylglycerophosphate + CMP in the c0ra. anteisoheptadecanoyl-CDPdiacylglycerol:sn-glycerol-3-phosphate 3-phosphatidyltransferase (EC 2.7.8.5), encoded by fig|6666666.1104744.peg.2383.
- Dianteisoheptadecanoylphosphatidylglycerophosphate + H2O => Dianteisoheptadecanoylphosphatidylglycerol + Phosphate + H+ in the c0ra. anteisoheptadecanoyl-Phosphatidylglycerophosphate phosphohydrolase (EC 3.1.3.27), encoded by unknown gene.
- 2 Dianteisoheptadecanoylphosphatidylglycerol => Anteisoheptadecanoylcardiolipin (B. subtilis) + Glycerol in the c0ra. anteisoheptadecanoyl-cardiolipin synthase, encoded by unknown gene.
- Glycerol-3-phosphate + fa12coa => 1-anteisoheptadecanoyl-sn-glycerol 3-phosphate + CoA in the c0ra. anteisoheptadecanoyl-glycerol-3-phosphate O-acyltransferase (EC 2.3.1.15), encoded by unknown gene.
- 12-methyl-tetra-decanoyl-ACP + CoA + 2 H+ <=> fa4coa + ACP in the c0ra. 12-methyl-tetra-decanoyl-ACP:[acyl-carrier-protein] transferase (EC 2.3.1.0), encoded by fig|6666666.1104744.peg.956 or fig|6666666.1104744.peg.3393 or fig|6666666.1104744.peg.951.
- 1-anteisopentadecanoyl-sn-glycerol 3-phosphate + fa4coa => CoA + H+ + 1,2-dianteisopentadecanoyl-sn-glycerol 3-phosphate in the c0ra. anteisopentadecanoyl-1-acylglycerol-3-phosphate O-acyltransferase (EC 2.3.1.51), encoded by fig|6666666.1104744.peg.1269.
- 1,2-dianteisopentadecanoyl-sn-glycerol 3-phosphate + CTP <=> PPi + H+ + CDP-1,2-dianteisopentadecanoylglycerol in the c0ra. anteisopentadecanoyl-phosphatidate cytidylyltransferase (EC 2.7.7.41), encoded by fig|6666666.1104744.peg.2297.
- CDP-1,2-dianteisopentadecanoylglycerol + L-Serine => Dianteisopentadecanoylphosphatidylserine + CMP + 2 H+ in the c0ra. anteisopentadecanoyl-CDPdiacylglycerol-serine O-phosphatidyltransferase (EC 2.7.8.8), encoded by fig|6666666.1104744.peg.360.
- 2 H+ + Dianteisopentadecanoylphosphatidylserine <=> Dianteisopentadecanoylphosphatidylethanolamine + CO2 in the c0ra. anteisopentadecanoyl-phosphatidylserine decarboxylase (EC 4.1.1.65), encoded by fig|6666666.1104744.peg.358.
- Glycerol-3-phosphate + CDP-1,2-dianteisopentadecanoylglycerol <=> Dianteisopentadecanoylphosphatidylglycerophosphate + CMP in the c0ra. anteisopentadecanoyl-CDPdiacylglycerol:sn-glycerol-3-phosphate 3-phosphatidyltransferase (EC 2.7.8.5), encoded by fig|6666666.1104744.peg.2383.
- 1,2-Dianteisopentadecanoyl-sn-glycerol + ATP <=> ADP + 1,2-dianteisopentadecanoyl-sn-glycerol 3-phosphate in the c0ra. anteisopentadecanoyl-Diacylglycerol kinase (EC 2.7.1.107), encoded by fig|6666666.1104744.peg.1988.
- CoA + 2 H+ + 12-methyl-tridecanoyl-ACP <=> fa1coa + ACP in the c0ra. 12-methyl-tridecanoyl-ACP:[acyl-carrier-protein] transferase (EC 2.3.1.0), encoded by fig|6666666.1104744.peg.956 or fig|6666666.1104744.peg.3393 or fig|6666666.1104744.peg.951.
- fa1coa + 1-isotetradecanoyl-sn-glycerol 3-phosphate => CoA + H+ + 1,2-diisotetradecanoyl-sn-glycerol 3-phosphate in the c0ra. isotetradecanoyl-1-acylglycerol-3-phosphate O-acyltransferase (EC 2.3.1.51), encoded by fig|6666666.1104744.peg.1269.
- 1,2-diisotetradecanoyl-sn-glycerol 3-phosphate + CTP <=> PPi + H+ + CDP-1,2-diisotetradecanoylglycerol in the c0ra. isotetradecanoyl-phosphatidate cytidylyltransferase (EC 2.7.7.41), encoded by fig|6666666.1104744.peg.2297.
- CDP-1,2-diisotetradecanoylglycerol + L-Serine => Diisotetradecanoylphosphatidylserine + CMP + 2 H+ in the c0ra. isotetradecanoyl-CDPdiacylglycerol-serine O-phosphatidyltransferase (EC 2.7.8.8), encoded by fig|6666666.1104744.peg.360.
- 2 H+ + Diisotetradecanoylphosphatidylserine <=> Diisotetradecanoylphosphatidylethanolamine + CO2 in the c0ra. isotetradecanoyl-phosphatidylserine decarboxylase (EC 4.1.1.65), encoded by fig|6666666.1104744.peg.358.
- Glycerol-3-phosphate + CDP-1,2-diisotetradecanoylglycerol <=> Diisotetradecanoylphosphatidylglycerophosphate + CMP in the c0ra. isotetradecanoyl-CDPdiacylglycerol:sn-glycerol-3-phosphate 3-phosphatidyltransferase (EC 2.7.8.5), encoded by fig|6666666.1104744.peg.2383.
- 1,2-Diisotetradecanoyl-sn-glycerol + ATP <=> ADP + 1,2-diisotetradecanoyl-sn-glycerol 3-phosphate in the c0ra. isotetradecanoyl-Diacylglycerol kinase (EC 2.7.1.107), encoded by fig|6666666.1104744.peg.1988.
- 15-methyl-hexa-decanoyl-ACP + CoA + 2 H+ <=> fa11coa + ACP in the c0ra. 15-methyl-hexa-decanoyl-ACP:[acyl-carrier-protein] transferase (EC 2.3.1.0), encoded by fig|6666666.1104744.peg.956 or fig|6666666.1104744.peg.3393 or fig|6666666.1104744.peg.951.
- fa11coa + 1-isoheptadecanoyl-sn-glycerol 3-phosphate => 1,2-diisoheptadecanoyl-sn-glycerol 3-phosphate + CoA + H+ in the c0ra. isoheptadecanoyl-1-acylglycerol-3-phosphate O-acyltransferase (EC 2.3.1.51), encoded by fig|6666666.1104744.peg.1269.
- 1,2-Diisoheptadecanoyl-sn-glycerol + ATP <=> ADP + 1,2-diisoheptadecanoyl-sn-glycerol 3-phosphate in the c0ra. isoheptadecanoyl-Diacylglycerol kinase (EC 2.7.1.107), encoded by fig|6666666.1104744.peg.1988.
- CTP + 1,2-diisoheptadecanoyl-sn-glycerol 3-phosphate <=> PPi + H+ + CDP-1,2-diisoheptadecanoylglycerol in the c0ra. isoheptadecanoyl-phosphatidate cytidylyltransferase (EC 2.7.7.41), encoded by fig|6666666.1104744.peg.2297.
- CDP-1,2-diisoheptadecanoylglycerol + L-Serine => Diisoheptadecanoylphosphatidylserine + CMP + 2 H+ in the c0ra. isoheptadecanoyl-CDPdiacylglycerol-serine O-phosphatidyltransferase (EC 2.7.8.8), encoded by fig|6666666.1104744.peg.360.
- 2 H+ + Diisoheptadecanoylphosphatidylserine <=> Diisoheptadecanoylphosphatidylethanolamine + CO2 in the c0ra. isoheptadecanoyl-phosphatidylserine decarboxylase (EC 4.1.1.65), encoded by fig|6666666.1104744.peg.358.
- Glycerol-3-phosphate + CDP-1,2-diisoheptadecanoylglycerol <=> Diisoheptadecanoylphosphatidylglycerophosphate + CMP in the c0ra. isoheptadecanoyl-CDPdiacylglycerol:sn-glycerol-3-phosphate 3-phosphatidyltransferase (EC 2.7.8.5), encoded by fig|6666666.1104744.peg.2383.
- H2O + Diisoheptadecanoylphosphatidylglycerophosphate => Diisoheptadecanoylphosphatidylglycerol + Phosphate + H+ in the c0ra. isoheptadecanoyl-Phosphatidylglycerophosphate phosphohydrolase (EC 3.1.3.27), encoded by unknown gene.
- 2 Diisoheptadecanoylphosphatidylglycerol => Isoheptadecanoylcardiolipin (B. subtilis) + Glycerol in the c0ra. isoheptadecanoyl-cardiolipin synthase, encoded by unknown gene.
- Glycerol-3-phosphate + fa11coa => CoA + 1-isoheptadecanoyl-sn-glycerol 3-phosphate in the c0ra. isoheptadecanoyl-glycerol-3-phosphate O-acyltransferase (EC 2.3.1.15), encoded by unknown gene.
- Isovaleryl-CoA + ACP <=> CoA + H+ + isovaleryl-ACP in the c0ra. 3-methylbutanoyl-CoA:[acyl-carrier-protein] transferase (EC 2.3.1.0), encoded by fig|6666666.1104744.peg.951 or fig|6666666.1104744.peg.3393 or fig|6666666.1104744.peg.956.
- isovaleryl-ACP + Malonyl-acyl-carrierprotein- => 5-methyl-3-oxo-hexanoyl-ACP + CO2 + ACP in the c0ra. 3-methylbutanoyl-ACP:malonyl-[acyl-carrier-protein] C-acyltransferase (decarboxylating) (EC 2.3.1.0), encoded by (fig|6666666.1104744.peg.3400 or fig|6666666.1104744.peg.2093) and (fig|6666666.1104744.peg.3394).
- H+ + 5-methyl-3-oxo-hexanoyl-ACP + NADPH => 5-methyl-3-hydroxy-hexanoyl-ACP + NADP in the c0ra. 5-methyl-3-oxo-hexanoyl-ACP:NADP+ oxidoreductase (EC 1.1.1.0), encoded by unknown gene.
- 5-methyl-3-hydroxy-hexanoyl-ACP => H2O + 5-methyl-trans-hex-2-enoyl-ACP in the c0ra. 5-methyl-3-hydroxy-hexanoyl-ACP hydro-lyase (EC 4.2.1.0), encoded by unknown gene.
- 5-methyl-trans-hex-2-enoyl-ACP + NADPH + H+ => NADP + 5-methyl-hexanoyl-ACP in the c0ra. 5-methyl-trans-hex-2-enoyl-ACP:NADP+ oxidoreductase (A-specific) (EC 1.3.1.0), encoded by unknown gene.
- 5-methyl-hexanoyl-ACP + Malonyl-acyl-carrierprotein- => 7-methyl-3-oxo-octanoyl-ACP + CO2 + ACP in the c0ra. 5-methyl-hexanoyl-ACP:malonyl-[acyl-carrier-protein] C-acyltransferase (decarboxylating) (EC 2.3.1.0), encoded by (fig|6666666.1104744.peg.3400 or fig|6666666.1104744.peg.2093) and (fig|6666666.1104744.peg.3394).
- H+ + 7-methyl-3-oxo-octanoyl-ACP + NADPH => 7-methyl-3-hydroxy-octanoyl-ACP + NADP in the c0ra. 7-methyl-3-oxo-octanoyl-ACP:NADP+ oxidoreductase (EC 1.1.1.0), encoded by unknown gene.